One subsystem of Lactobacillus coryniformis subsp. coryniformis KCTC 3167 (Tjmoutinho/Lactobacillus), a genome-scale metabolic model of Loigolactobacillus coryniformis subsp. coryniformis KCTC 3167 = DSM 20001: 3 reactions and 2 genes.
The model file names no subsystems; reactions are grouped by the subsystem or pathway that their identifiers have in BiGG, VMH, KEGG or MetaCyc, so a group may be only a fragment of its pathway.

reaction | equation | compartment | EC | gene rule | PMID
rxn03921 | H2O + NAD + 1-Hydroxy-2-naphthaldehyde ⇌ NADH + 2 H+ + 1-Hydroxy-2-naphthoate | cytosol | 1.2.1.- | 913848_._3_._peg_._1639 | -
rxn07609 | H2O + 2-Hydroxy-6-oxo-6-(2-carboxyphenyl)-hexa-2,4-dienoate ⇌ H+ + Oxopent-4-enoate + Phthalate | cytosol | 3.7.1.- | 913848_._3_._peg_._985 | -
2-formylbenzoate:NAD+ oxidoreductase | H2O + NAD + o-Formylbenzoic acid ⇌ NADH + 2 H+ + Phthalate | cytosol | 1.2.1.78 | 913848_._3_._peg_._1639 | -

Genes: 913848_._3_._peg_._1639, 913848_._3_._peg_._985

Subsystem: Polycyclic aromatic hydrocarbon degradation